# Naphthalene degradation - Bacillus cereus 03BB102
KEGG pathway bcx00626
Organism: Bacillus cereus 03BB102 (Prokaryotes > Bacteria > Bacilli > Bacillus)
Genes are placed on KEGG's reference pathway by orthology. The organism may not use every step.
Class: Metabolism > Xenobiotics biodegradation and metabolism

Reactions:
  1-Hydroxymethylnaphthalene => 1-Naphthaldehyde. 1-Hydroxymethylnaphthalene + NAD+ <=> 1-Naphthaldehyde + NADH + H+ (R06917, EC 1.1.1.1). Catalysed by alcohol dehydrogenase: BCA_3586, BCA_2306; S-(hydroxymethyl)glutathione dehydrogenase / alcohol dehydrogenase: BCA_3189; acetaldehyde dehydrogenase / alcohol dehydrogenase: BCA_4483; alcohol dehydrogenase, propanol-preferring: BCA_2350.
  (2-Naphthyl)methanol => 2-Naphthaldehyde. (2-Naphthyl)methanol + NAD+ <=> 2-Naphthaldehyde + NADH + H+ (R06927, EC 1.1.1.1). Catalysed by alcohol dehydrogenase: BCA_3586, BCA_2306; S-(hydroxymethyl)glutathione dehydrogenase / alcohol dehydrogenase: BCA_3189; acetaldehyde dehydrogenase / alcohol dehydrogenase: BCA_4483; alcohol dehydrogenase, propanol-preferring: BCA_2350.
